A KEGG organism pathway
Organism: Dokdonia sp. MED134 (Prokaryotes > Bacteria > Bacteroidota > Dokdonia) (part 6 of 6)
The steps and any description are KEGG's general ones. This genome's genes are matched to them by orthology.

Further reactions:
Indole-3-acetaldehyde <=> Indole-3-acetate. Indole-3-acetaldehyde + NAD+ + H2O <=> Indole-3-acetate + NADH + H+ (R02678, EC 1.2.1.3). Catalysed by aldehyde dehydrogenase (NAD+): MED134_02560.
3-Indoleacetonitrile <=> Indole-3-acetate. 3-Indoleacetonitrile + 2 H2O <=> Indole-3-acetate + Ammonia (R03093, EC 3.5.5.1). Catalysed by nitrilase: MED134_11230.
Phenylacetyl-CoA <=> Phenylacetic acid. Phenylacetyl-CoA + H2O <=> Phenylacetic acid + CoA (R09840, EC 3.1.2.-). Catalysed by acyl-CoA thioesterase: paaD (MED134_11701).
L-Formylkynurenine <=> Formylanthranilate. L-Formylkynurenine + H2O <=> Formylanthranilate + L-Alanine (R03936, EC 3.7.1.3). Catalysed by kynureninase: MED134_12936.
Anthranilate <=> L-Kynurenine. L-Kynurenine + H2O <=> Anthranilate + L-Alanine (R00987, EC 3.7.1.3). Catalysed by kynureninase: MED134_12936.
3-Hydroxyanthranilate <=> Cinnavalininate. 2 3-Hydroxyanthranilate + 4 Oxygen <=> Cinnavalininate + 2 Superoxide + 2 Hydrogen peroxide + 2 H+ (R02670, EC 1.11.1.21). Catalysed by catalase-peroxidase: katG.
Nicotinate D-ribonucleotide <=> Nicotinate D-ribonucleoside. Nicotinate D-ribonucleotide + H2O <=> Nicotinate D-ribonucleoside + Orthophosphate (R03346, EC 3.1.3.5). Catalysed by 5'-nucleotidase: MED134_02085; 5'/3'-nucleotidase: surE.
Nicotinate D-ribonucleoside <=> Nicotinate. Nicotinate D-ribonucleoside + Orthophosphate <=> Nicotinate + alpha-D-Ribose 1-phosphate + H+ (R02295, EC 2.4.2.1). Catalysed by purine-nucleoside phosphorylase: punA.
NAD+ <=> NADP+. ATP + NAD+ <=> ADP + NADP+ (R00104, EC 2.7.1.23). Catalysed by NAD+ kinase: ppnK (MED134_07581).
NAD+ <=> Nicotinamide. NAD+ + Histone N6-acetyl-L-lysine + H2O <=> Nicotinamide + Histone-L-lysine + O-Acetyl-ADP-ribose + H+ (R10633, EC 2.3.1.286). Catalysed by NAD-dependent protein deacetylase/lipoamidase: MED134_05039.
NAD+ <=> Nicotinamide. NAD+ + Protein N6-acetyl-L-lysine + H2O <=> Nicotinamide + Protein lysine + O-Acetyl-ADP-ribose + H+ (R10634, EC 2.3.1.286). Catalysed by NAD-dependent protein deacetylase/lipoamidase: MED134_05039.
dGDP <=> dGTP. dGTP + Pyruvate <=> dGDP + Phosphoenolpyruvate (R01858, EC 2.7.1.40). Catalysed by pyruvate kinase: pykF.
dGDP <=> dGMP. ATP + dGMP <=> ADP + dGDP (R02090, EC 2.7.4.8). Catalysed by guanylate kinase: gmk.
dCDP <=> dCMP. ATP + dCMP <=> ADP + dCDP (R01665, EC 2.7.4.25). Catalysed by CMP/dCMP kinase: cmk.
Links Enzyme N6-(lipoyl)lysine + 4-Methyl-2-oxopentanoate and [Dihydrolipoyllysine-residue (2-methylpropanoyl)transferase] S-(3-methylbutanoyl)dihydrolipoyllysine. 4-Methyl-2-oxopentanoate + Enzyme N6-(lipoyl)lysine <=> [Dihydrolipoyllysine-residue (2-methylpropanoyl)transferase] S-(3-methylbutanoyl)dihydrolipoyllysine + CO2 (R01702, EC 1.2.4.4). Catalysed by 2-oxoisovalerate dehydrogenase E1 component: MED134_04684, MED134_11751.
L-Alanine <=> Pyruvate. L-Alanine + NAD+ + H2O <=> Pyruvate + Ammonia + NADH + H+ (R00396, EC 1.4.1.1). Catalysed by alanine dehydrogenase: ald1 (MED134_10276), ald5 (MED134_14787).
L-Alanine <=> D-Alanine (R00401, EC 5.1.1.1). Catalysed by alanine racemase: alr (MED134_09991).
Indole <=> L-Tryptophan. L-Serine + Indole <=> L-Tryptophan + H2O (R00674, EC 4.2.1.20). Catalysed by tryptophan synthase alpha chain: trpA; tryptophan synthase beta chain: trpB.
Pyridoxal phosphate <=> Pyridoxamine phosphate. Pyridoxamine phosphate + H2O + Oxygen <=> Pyridoxal phosphate + Ammonia + Hydrogen peroxide (R00277, EC 1.4.3.5). Catalysed by pyridoxamine 5'-phosphate oxidase: pdxH3, pdxH1.
D-Gluconic acid <=> 6-Phospho-D-gluconate. ATP + D-Gluconic acid <=> ADP + 6-Phospho-D-gluconate (R01737, EC 2.7.1.12). Catalysed by gluconokinase: gntK (MED134_04529).
Thymidine <=> dTMP. ATP + Thymidine <=> ADP + dTMP (R01567, EC 2.7.1.21). Catalysed by thymidine kinase: tdk (MED134_09986).
dTTP <=> dTMP. dTTP + H2O <=> dTMP + Diphosphate (R11323, EC 3.6.1.-). Catalysed by nucleoside triphosphate pyrophosphatase: MED134_07164.
Thymidine <=> dTMP. dTMP + H2O <=> Thymidine + Orthophosphate (R01569, EC 3.1.3.5). Catalysed by 5'-nucleotidase: MED134_02085; 5'/3'-nucleotidase: surE.
7,8-Diaminononanoate <=> 8-Amino-7-(carboxyamino)nonanoate. 7,8-Diaminononanoate + CO2 <=> 8-Amino-7-(carboxyamino)nonanoate (R12933, EC 6.3.3.3). Catalysed by dethiobiotin synthetase: bioD.
3-Hydroxypimeloyl-CoA <=> 3-Oxopimeloyl-CoA. 3-Hydroxypimeloyl-CoA + NAD+ <=> 3-Oxopimeloyl-CoA + NADH + H+ (R05305, EC 1.1.1.35). Catalysed by 3-hydroxyacyl-CoA dehydrogenase: fadB.
3-Oxopimeloyl-CoA <=> Glutaryl-CoA. 3-Oxopimeloyl-CoA + CoA <=> Glutaryl-CoA + Acetyl-CoA (R05586, EC 2.3.1.16). Catalysed by acetyl-CoA acyltransferase: fadA.
Biotin <=> Biotinyl-5'-AMP. ATP + Biotin <=> Diphosphate + Biotinyl-5'-AMP (R01074, EC 6.3.4.15). Catalysed by BirA family transcriptional regulator, biotin operon repressor / biotin---[acetyl-CoA-carboxylase] ligase: MED134_01415.
Biotinyl-5'-AMP <=> Holo-[carboxylase]. Biotinyl-5'-AMP + Apo-[carboxylase] <=> AMP + Holo-[carboxylase] (R05145, EC 6.3.4.15). Catalysed by BirA family transcriptional regulator, biotin operon repressor / biotin---[acetyl-CoA-carboxylase] ligase: MED134_01415.
HCO3- <=> CO2. HCO3- + H+ <=> CO2 + H2O (R10092, EC 4.2.1.1). Catalysed by carbonic anhydrase: MED134_10056.
Starch <=> Dextrin. Starch <=> Dextrin + Maltose (R02112, EC 3.2.1.1). Catalysed by alpha-amylase: MED134_14176.
Maltodextrin <=> Maltose. Maltodextrin + H2O <=> Maltose (R11262, EC 3.2.1.1). Catalysed by alpha-amylase: MED134_14176.
Maltose <=> D-Glucose. Maltose + H2O <=> 2 D-Glucose (R00028, EC 3.2.1.20). Catalysed by alpha-glucosidase: MED134_02850.
Maltose <=> D-Glucose. Maltose + Orthophosphate <=> D-Glucose + beta-D-Glucose 1-phosphate (R01555, EC 2.4.1.8). Catalysed by maltose phosphorylase: mapA (MED134_10775).
Tetrahydrobiopterin <=> 4a-Hydroxytetrahydrobiopterin. L-Phenylalanine + Tetrahydrobiopterin + Oxygen <=> L-Tyrosine + 4a-Hydroxytetrahydrobiopterin (R07211, EC 1.14.16.1). Catalysed by phenylalanine-4-hydroxylase: phhA.
4a-Hydroxytetrahydrobiopterin <=> Dihydrobiopterin. 4a-Hydroxytetrahydrobiopterin <=> Dihydrobiopterin + H2O (R04734, EC 4.2.1.96). Catalysed by 4a-hydroxytetrahydrobiopterin dehydratase: MED134_02935.
Tetrahydrobiopterin <=> 7,8-Dihydrobiopterin. Tetrahydrobiopterin + NADP+ <=> 7,8-Dihydrobiopterin + NADPH + H+ (R11765, EC 1.5.1.3). Catalysed by dihydrofolate reductase: folA.
O-Acetyl-L-serine <=> S-Sulfo-L-cysteine. O-Acetyl-L-serine + Thiosulfate <=> S-Sulfo-L-cysteine + Acetate (R03132, EC 2.5.1.144). Catalysed by S-sulfo-L-cysteine synthase (O-acetyl-L-serine-dependent): cysM (MED134_12816).
L-2,4-Diaminobutanoate <=> 1,3-Diaminopropane. L-2,4-Diaminobutanoate <=> 1,3-Diaminopropane + CO2 (R07650, EC 4.1.1.86). Catalysed by L-2,4-diaminobutyrate decarboxylase: MED134_08311.
5-Oxoproline <=> L-Glutamate. ATP + 5-Oxoproline + 2 H2O <=> ADP + Orthophosphate + L-Glutamate (R00251, EC 3.5.2.9). Catalysed by 5-oxoprolinase (ATP-hydrolysing) subunit A: MED134_02540.
Propanoate <=> Propanoyl-CoA. ATP + Propanoate + CoA <=> AMP + Diphosphate + Propanoyl-CoA (R00925, EC 6.2.1.1). Catalysed by acetyl-CoA synthetase: acs.
D-Tagatose 6-phosphate <=> D-Tagatose 1,6-bisphosphate. D-Tagatose 6-phosphate + ATP <=> D-Tagatose 1,6-bisphosphate + ADP (R03236, EC 2.7.1.11). Catalysed by 6-phosphofructokinase 1: pfkA.
D-Tagatose 6-phosphate <=> D-Tagatose 1,6-bisphosphate. CTP + D-Tagatose 6-phosphate <=> CDP + D-Tagatose 1,6-bisphosphate (R03237, EC 2.7.1.11). Catalysed by 6-phosphofructokinase 1: pfkA.
D-Tagatose 6-phosphate <=> D-Tagatose 1,6-bisphosphate. UTP + D-Tagatose 6-phosphate <=> UDP + D-Tagatose 1,6-bisphosphate (R03238, EC 2.7.1.11). Catalysed by 6-phosphofructokinase 1: pfkA.
D-Tagatose 6-phosphate <=> D-Tagatose 1,6-bisphosphate. ITP + D-Tagatose 6-phosphate <=> IDP + D-Tagatose 1,6-bisphosphate (R03239, EC 2.7.1.11). Catalysed by 6-phosphofructokinase 1: pfkA.
4-Aminobutyraldehyde <=> 4-Aminobutanoate. 4-Aminobutyraldehyde + NADP+ + H2O <=> 4-Aminobutanoate + NADPH + H+ (R01986, EC 1.2.1.3). Catalysed by aldehyde dehydrogenase (NAD+): MED134_02560.
4-Aminobutyraldehyde <=> 4-Aminobutanoate. 4-Aminobutyraldehyde + NAD+ + H2O <=> 4-Aminobutanoate + NADH + H+ (R02549, EC 1.2.1.3). Catalysed by aldehyde dehydrogenase (NAD+): MED134_02560.
Putrescine <=> N-Acetylputrescine. Acetyl-CoA + Putrescine <=> CoA + N-Acetylputrescine (R01154, EC 2.3.1.57). Catalysed by diamine N-acetyltransferase: MED134_03329.
N1-(3-Aminopropyl)agmatine <=> Spermidine. N1-(3-Aminopropyl)agmatine + H2O <=> Spermidine + Urea (R10347, EC 3.5.3.24). Catalysed by N1-aminopropylagmatine ureohydrolase: MED134_05894.
L-Glutamate 5-semialdehyde <=> L-Glutamate. L-Glutamate 5-semialdehyde + NAD+ + H2O <=> L-Glutamate + NADH + H+ (R00245, EC 1.2.1.88). Catalysed by 1-pyrroline-5-carboxylate dehydrogenase: MED134_00265.
3'-Phosphoadenylyl sulfate <=> Adenylyl sulfate. 3'-Phosphoadenylyl sulfate + H2O <=> Adenylyl sulfate + Orthophosphate (R00508, EC 3.1.3.7). Catalysed by 3'(2'), 5'-bisphosphate nucleotidase: MED134_06009; bifunctional oligoribonuclease and PAP phosphatase NrnA: MED134_13791.
sn-Glycerol 3-phosphate <=> Glycerone phosphate. sn-Glycerol 3-phosphate + NAD+ <=> Glycerone phosphate + NADH + H+ (R00842, EC 1.1.1.94). Catalysed by glycerol-3-phosphate dehydrogenase (NAD(P)+): gpsA (MED134_10021).
sn-Glycerol 3-phosphate <=> Glycerone phosphate. sn-Glycerol 3-phosphate + NADP+ <=> Glycerone phosphate + NADPH + H+ (R00844, EC 1.1.1.94). Catalysed by glycerol-3-phosphate dehydrogenase (NAD(P)+): gpsA.
sn-Glycerol 3-phosphate <=> Glycerol. ATP + Glycerol <=> ADP + sn-Glycerol 3-phosphate (R00847, EC 2.7.1.30). Catalysed by glycerol kinase: glpK (MED134_12036).
1,2-Diacyl-sn-glycerol <=> Phosphatidate. ATP + 1,2-Diacyl-sn-glycerol <=> ADP + Phosphatidate (R02240, EC 2.7.1.107). Catalysed by diacylglycerol kinase (ATP): dgkA (MED134_03144).
N-Acetyl-D-glucosamine 6-phosphate <=> N-Acetylmuramic acid 6-phosphate. (R)-Lactate + N-Acetyl-D-glucosamine 6-phosphate <=> N-Acetylmuramic acid 6-phosphate + H2O (R08555, EC 4.2.1.126). Catalysed by N-acetylmuramic acid 6-phosphate etherase: murQ (MED134_11881).
Globotriaosylceramide <=> Globoside. H2O + Globoside <=> N-Acetyl-D-galactosamine + Globotriaosylceramide (R05963, EC 3.2.1.52). Catalysed by hexosaminidase: MED134_03824.
GM3 <=> GM2. GM2 + H2O <=> GM3 + N-Acetyl-D-galactosamine (R06004, EC 3.2.1.52). Catalysed by hexosaminidase: MED134_03824.
4-Deoxy-L-threo-hex-4-enopyranuronate <=> 5-Dehydro-4-deoxy-D-glucuronate (R13196, EC 4.2.99.25). Catalysed by unsaturated pyranuronate lyase: MED134_10665.
D-Glucose 6-phosphate <=> D-Fructose 6-phosphate (R00771, EC 5.3.1.9). Catalysed by glucose-6-phosphate isomerase: pgi.
Lactosylceramide sulfate <=> Gangliotriaosylceramide-II3 sulfate. Gangliotriaosylceramide-II3 sulfate + H2O <=> Lactosylceramide sulfate + N-Acetyl-D-galactosamine (R12963, EC 3.2.1.52). Catalysed by hexosaminidase: MED134_03824.
Glutathione <=> Cys-Gly. Glutathione + H2O <=> Cys-Gly + L-Glutamate (R00494, EC 3.4.19.13). Catalysed by gamma-glutamyltranspeptidase / glutathione hydrolase: ggt3 (MED134_03649), ggt1 (MED134_06174).
Cys-Gly <=> Glycine + L-Cysteine. Cys-Gly + H2O <=> L-Cysteine + Glycine (R00899, EC 3.4.11.2, 3.4.13.-). Catalysed by aminopeptidase N: MED134_04279; dipeptidase D: MED134_13776.
Glutathione <=> (5-L-Glutamyl)-L-amino acid. Glutathione + L-Amino acid <=> Cys-Gly + (5-L-Glutamyl)-L-amino acid (R01262, EC 2.3.2.2). Catalysed by gamma-glutamyltranspeptidase / glutathione hydrolase: ggt3, ggt1.
R-S-Glutathione <=> R-S-Cysteinylglycine. R-S-Glutathione + H2O <=> R-S-Cysteinylglycine + L-Glutamate (R03916, EC 2.3.2.2). Catalysed by gamma-glutamyltranspeptidase / glutathione hydrolase: ggt3, ggt1.
R-S-Cysteinylglycine <=> S-Substituted L-cysteine. R-S-Cysteinylglycine + H2O <=> S-Substituted L-cysteine + Glycine (R04951, EC 3.4.11.2, 3.4.13.-). Catalysed by aminopeptidase N: MED134_04279; dipeptidase D: MED134_13776.
Glutathione disulfide <=> Glutathione. 2 Glutathione + NADP+ <=> Glutathione disulfide + NADPH + H+ (R00115, EC 1.8.1.7). Catalysed by glutathione reductase (NADPH): MED134_08666.
Nitroalkane <=> Nitrite. Ethylnitronate + Oxygen + Reduced FMN <=> Acetaldehyde + Nitrite + FMN + H2O (R00025, EC 1.13.12.16). Catalysed by nitronate monooxygenase: MED134_09481.
4-Hydroxy-2-oxoglutarate <=> Glyoxylate. 4-Hydroxy-2-oxoglutarate <=> Pyruvate + Glyoxylate (R00470, EC 4.1.3.42). Catalysed by 2-dehydro-3-deoxyphosphogluconate aldolase / (4S)-4-hydroxy-2-oxoglutarate aldolase: eda.
L-Asparagine <=> L-Aspartate. L-Asparagine + H2O <=> L-Aspartate + Ammonia (R00485, EC 3.5.1.1). Catalysed by L-asparaginase: ansA1 (MED134_01325); L-asparaginase / beta-aspartyl-peptidase: ansA3 (MED134_09826).
Nitrile <=> Ammonia. Nitrile + 2 H2O <=> Carboxylate + Ammonia (R00540, EC 3.5.5.1). Catalysed by nitrilase: MED134_11230.
L-Asparagine <=> L-Aspartate. ATP + L-Aspartate + L-Glutamine + H2O <=> AMP + Diphosphate + L-Asparagine + L-Glutamate (R00578, EC 6.3.5.4). Catalysed by asparagine synthase (glutamine-hydrolysing): asnB (MED134_01550).
ITP <=> IMP. ITP + H2O <=> IMP + Diphosphate (R00720, EC 3.6.1.66). Catalysed by XTP/dITP diphosphohydrolase: MED134_05059.
ITP <=> IDP. ATP + IDP <=> ADP + ITP (R00722, EC 2.7.4.6). Catalysed by nucleoside-diphosphate kinase: ndk.
Ethanol <=> Acetaldehyde. Ethanol + NADP+ <=> Acetaldehyde + NADPH + H+ (R00746, EC 1.1.1.2). Catalysed by alcohol dehydrogenase (NADP+): MED134_05554.
Dolichyl phosphate D-mannose <=> GDP-mannose + Dolichyl phosphate. GDP-mannose + Dolichyl phosphate <=> GDP + Dolichyl phosphate D-mannose (R01009, EC 2.4.1.83). Catalysed by dolichol-phosphate mannosyltransferase: MED134_10885.
O-Acetyl-L-homoserine <=> L-Homocysteine. O-Acetyl-L-homoserine + Hydrogen sulfide <=> L-Homocysteine + Acetate (R01287, EC 2.5.1.49). Catalysed by O-acetylhomoserine (thiol)-lyase: metY.
2-Oxosuccinamate <=> Oxaloacetate. 2-Oxosuccinamate + H2O <=> Oxaloacetate + Ammonia (R00348, EC 3.5.1.3). Catalysed by omega-amidase: MED134_08166.
Acyl-[acyl-carrier protein] <=> trans-2,3-Dehydroacyl-[acyl-carrier protein]. Acyl-[acyl-carrier protein] + NADP+ <=> trans-2,3-Dehydroacyl-[acyl-carrier protein] + NADPH + H+ (R01404, EC 1.3.1.10, 1.3.1.104). Catalysed by enoyl-[acyl-carrier protein] reductase I: fabI; enoyl-[acyl-carrier protein] reductase III: MED134_04719.
Cob(I)alamin <=> Cobamide coenzyme. ATP + Cob(I)alamin <=> Triphosphate + Cobamide coenzyme (R01492, EC 2.5.1.17). Catalysed by cob(I)alamin adenosyltransferase: MED134_13521.
Deoxycytidine <=> dCMP. dCMP + H2O <=> Deoxycytidine + Orthophosphate (R01664, EC 3.1.3.5). Catalysed by 5'-nucleotidase: MED134_02085; 5'/3'-nucleotidase: surE.
Deoxycytidine <=> dCMP. ATP + Deoxycytidine <=> ADP + dCMP (R01666, EC 2.7.1.74). Catalysed by deoxyadenosine/deoxycytidine kinase: MED134_00170.
Pyridoxal <=> Pyridoxamine. Pyridoxamine + H2O + Oxygen <=> Pyridoxal + Ammonia + Hydrogen peroxide (R01710, EC 1.4.3.5). Catalysed by pyridoxamine 5'-phosphate oxidase: pdxH3, pdxH1.
Pyridoxal <=> Pyridoxine. Pyridoxine + Oxygen <=> Pyridoxal + Hydrogen peroxide (R01711, EC 1.4.3.5). Catalysed by pyridoxamine 5'-phosphate oxidase: pdxH3, pdxH1.
O-Acetyl-L-homoserine <=> L-Homocysteine. O-Acetyl-L-homoserine + Thiosulfate + Thioredoxin + H+ <=> L-Homocysteine + Sulfite + Thioredoxin disulfide + Acetate (R02026). Catalysed by O-acetylhomoserine (thiol)-lyase: metY.
Imidazole-4-acetaldehyde <=> Imidazole-4-acetate. Imidazole-4-acetaldehyde + NAD+ + H2O <=> Imidazole-4-acetate + NADH + H+ (R04065, EC 1.2.1.3). Catalysed by aldehyde dehydrogenase (NAD+): MED134_02560.
Nicotinamide-beta-riboside <=> Nicotinamide. Nicotinamide-beta-riboside + Orthophosphate <=> Nicotinamide + alpha-D-Ribose 1-phosphate (R02294, EC 2.4.2.1). Catalysed by purine-nucleoside phosphorylase: punA.
Nicotinamide-beta-riboside <=> Nicotinamide D-ribonucleotide. Nicotinamide D-ribonucleotide + H2O <=> Nicotinamide-beta-riboside + Orthophosphate (R02323, EC 3.1.3.5). Catalysed by 5'-nucleotidase: MED134_02085; 5'/3'-nucleotidase: surE.
Nicotinamide D-ribonucleotide <=> NAD+. ATP + Nicotinamide D-ribonucleotide <=> Diphosphate + NAD+ (R00137, EC 2.7.7.18). Catalysed by nicotinate-nucleotide adenylyltransferase: nadD.
Deoxycytidine <=> Deoxyuridine. Deoxycytidine + H2O <=> Deoxyuridine + Ammonia (R02485, EC 3.5.4.5). Catalysed by cytidine deaminase: cdd.
Deoxyuridine <=> dUMP. ATP + Deoxyuridine <=> ADP + dUMP (R02099, EC 2.7.1.21). Catalysed by thymidine kinase: tdk.
Deoxyuridine <=> dUMP. dUMP + H2O <=> Deoxyuridine + Orthophosphate (R02102, EC 3.1.3.5). Catalysed by 5'-nucleotidase: MED134_02085; 5'/3'-nucleotidase: surE.
Deoxyuridine <=> Uracil. Deoxyuridine + Orthophosphate <=> Uracil + 2-Deoxy-D-ribose 1-phosphate (R02484, EC 2.4.2.3, 2.4.2.1). Catalysed by uridine phosphorylase: udp; purine-nucleoside phosphorylase: punA.
beta-D-Fructose 6-phosphate <=> alpha-D-Glucose 6-phosphate. alpha-D-Glucose 6-phosphate <=> beta-D-Fructose 6-phosphate (R02740, EC 5.3.1.9). Catalysed by glucose-6-phosphate isomerase: pgi.
3-Oxoacyl-[acyl-carrier protein] <=> (3R)-3-Hydroxyacyl-[acyl-carrier protein]. (3R)-3-Hydroxyacyl-[acyl-carrier protein] + NADP+ <=> 3-Oxoacyl-[acyl-carrier protein] + NADPH + H+ (R02767, EC 1.1.1.100). Catalysed by 3-oxoacyl-[acyl-carrier protein] reductase: MED134_04844, MED134_12906, MED134_14271.
(3R)-3-Hydroxyacyl-[acyl-carrier protein] <=> trans-2,3-Dehydroacyl-[acyl-carrier protein]. (3R)-3-Hydroxyacyl-[acyl-carrier protein] <=> trans-2,3-Dehydroacyl-[acyl-carrier protein] + H2O (R10208, EC 4.2.1.59). Catalysed by 3-hydroxyacyl-[acyl-carrier-protein] dehydratase: fabZ; UDP-3-O-[3-hydroxymyristoyl] N-acetylglucosamine deacetylase / 3-hydroxyacyl-[acyl-carrier-protein] dehydratase: lpxC.
UDP-N-acetylmuramoyl-L-alanine <=> UDP-N-acetylmuramoyl-L-alanyl-D-glutamate. ATP + UDP-N-acetylmuramoyl-L-alanine + D-Glutamate <=> ADP + Orthophosphate + UDP-N-acetylmuramoyl-L-alanyl-D-glutamate (R02783, EC 6.3.2.9). Catalysed by UDP-N-acetylmuramoylalanine--D-glutamate ligase: murD (MED134_12716).
UDP-N-acetylmuramoyl-L-alanyl-gamma-D-glutamyl-L-lysine <=> UDPMurNAc(oyl-L-Ala-D-gamma-Glu-L-Lys-D-Ala-D-Ala). ATP + UDP-N-acetylmuramoyl-L-alanyl-gamma-D-glutamyl-L-lysine + D-Alanyl-D-alanine <=> ADP + Orthophosphate + UDPMurNAc(oyl-L-Ala-D-gamma-Glu-L-Lys-D-Ala-D-Ala) (R04573, EC 6.3.2.10). Catalysed by UDP-N-acetylmuramoyl-tripeptide--D-alanyl-D-alanine ligase: murF.
UDPMurNAc(oyl-L-Ala-D-gamma-Glu-L-Lys-D-Ala-D-Ala) <=> MurAc(oyl-L-Ala-D-gamma-Glu-L-Lys-D-Ala-D-Ala)-diphospho-undecaprenol. UDPMurNAc(oyl-L-Ala-D-gamma-Glu-L-Lys-D-Ala-D-Ala) + di-trans,poly-cis-Undecaprenyl phosphate <=> UMP + MurAc(oyl-L-Ala-D-gamma-Glu-L-Lys-D-Ala-D-Ala)-diphospho-undecaprenol (R05629, EC 2.7.8.13). Catalysed by phospho-N-acetylmuramoyl-pentapeptide-transferase: mraY.
MurAc(oyl-L-Ala-D-gamma-Glu-L-Lys-D-Ala-D-Ala)-diphospho-undecaprenol <=> Undecaprenyl-diphospho-N-acetylmuramoyl-(N-acetylglucosamine)-L-alanyl-gamma-D-glutamyl-L-lysyl-D-alanyl-D-alanine. MurAc(oyl-L-Ala-D-gamma-Glu-L-Lys-D-Ala-D-Ala)-diphospho-undecaprenol + UDP-N-acetyl-alpha-D-glucosamine <=> Undecaprenyl-diphospho-N-acetylmuramoyl-(N-acetylglucosamine)-L-alanyl-gamma-D-glutamyl-L-lysyl-D-alanyl-D-alanine + UDP (R05662, EC 2.4.1.227). Catalysed by UDP-N-acetylglucosamine--N-acetylmuramyl-(pentapeptide) pyrophosphoryl-undecaprenol N-acetylglucosamine transferase: murG.
XTP <=> Xanthosine 5'-phosphate. XTP + H2O <=> Xanthosine 5'-phosphate + Diphosphate (R02720, EC 3.6.1.66). Catalysed by XTP/dITP diphosphohydrolase: MED134_05059.
Pantetheine <=> Pantetheine 4'-phosphate. ATP + Pantetheine <=> ADP + Pantetheine 4'-phosphate (R02971, EC 2.7.1.33). Catalysed by type III pantothenate kinase: MED134_00815.
UDP-N-acetylmuramoyl-L-alanine <=> UDP-N-acetylmuramate. ATP + UDP-N-acetylmuramate + L-Alanine <=> ADP + Orthophosphate + UDP-N-acetylmuramoyl-L-alanine (R03193, EC 6.3.2.8). Catalysed by UDP-N-acetylmuramate--alanine ligase: murC (MED134_12731).
4-Trimethylammoniobutanal <=> 4-Trimethylammoniobutanoate. 4-Trimethylammoniobutanal + NAD+ + H2O <=> 4-Trimethylammoniobutanoate + NADH + H+ (R03283, EC 1.2.1.3). Catalysed by aldehyde dehydrogenase (NAD+): MED134_02560.
3'-AMP <=> Adenosine. 3'-AMP + H2O <=> Adenosine + Orthophosphate (R01562, EC 3.1.3.6). Catalysed by 5'/3'-nucleotidase: surE.
3'-UMP <=> Uridine. 3'-UMP + H2O <=> Uridine + Orthophosphate (R01877, EC 3.1.3.6). Catalysed by 5'/3'-nucleotidase: surE.
Carbamate <=> Carbamoyl phosphate. ATP + Carbamate <=> ADP + Carbamoyl phosphate (R01395, EC 6.3.5.5). Catalysed by carbamoyl-phosphate synthase large subunit: carB; carbamoyl-phosphate synthase small subunit: carA.
D-Allose 6-phosphate <=> D-Allulose 6-phosphate (R09030, EC 5.3.1.6). Catalysed by ribose 5-phosphate isomerase B: rpiB.
L-Selenocysteine <=> L-Alanine + Hydrogen selenide. L-Selenocysteine + Reduced acceptor <=> Hydrogen selenide + L-Alanine + Acceptor (R03599, EC 4.4.1.16). Catalysed by cysteine desulfurase / selenocysteine lyase: sufS (MED134_11025).
Glutaminyl-tRNA <=> L-Glutamine. ATP + L-Glutamine + tRNA(Gln) <=> AMP + Diphosphate + Glutaminyl-tRNA (R03652, EC 6.1.1.18). Catalysed by glutaminyl-tRNA synthetase: glnS (MED134_09251).
3'-CMP <=> Cytidine. 3'-CMP + H2O <=> Cytidine + Orthophosphate (R02370, EC 3.1.3.6). Catalysed by 5'/3'-nucleotidase: surE.
Globoside <=> alpha-D-Galactosyl-(1->4)-beta-D-galactosyl-(1->4)-beta-D-glucosyl-(1<->1)-ceramide. alpha-D-Galactosyl-(1->4)-beta-D-galactosyl-(1->4)-beta-D-glucosyl-(1<->1)-ceramide + N-Acetyl-D-galactosamine <=> Globoside + H2O (R04184, EC 3.2.1.52). Catalysed by hexosaminidase: MED134_03824.
N-Acetyl-D-galactosaminyl-(N-acetylneuraminyl)-D-galactosyl-D-glucosylceramide <=> GM3. N-Acetyl-D-galactosaminyl-(N-acetylneuraminyl)-D-galactosyl-D-glucosylceramide + H2O <=> GM3 + N-Acetyl-D-galactosamine (R04586, EC 3.2.1.52). Catalysed by hexosaminidase: MED134_03824.
5-Hydroxyindoleacetaldehyde <=> 5-Hydroxyindoleacetate. 5-Hydroxyindoleacetaldehyde + NAD+ + H2O <=> 5-Hydroxyindoleacetate + H+ + NADH (R04903, EC 1.2.1.3). Catalysed by aldehyde dehydrogenase (NAD+): MED134_02560.
L-Selenocystathionine <=> Selenohomocysteine. L-Selenocystathionine + H2O <=> Selenohomocysteine + Ammonia + Pyruvate (R04941, EC 4.4.1.13). Catalysed by cysteine-S-conjugate beta-lyase: MED134_04184, MED134_09941.
Selenohomocysteine <=> L-Selenomethionine. Selenohomocysteine + 5-Methyltetrahydropteroyltri-L-glutamate <=> L-Selenomethionine + Tetrahydropteroyltri-L-glutamate (R09365, EC 2.1.1.13). Catalysed by 5-methyltetrahydrofolate--homocysteine methyltransferase: MED134_00245, metH.
L-Selenomethionine <=> Methaneselenol. L-Selenomethionine + H2O <=> Methaneselenol + Ammonia + 2-Oxobutanoate (R04770, EC 4.4.1.11). Catalysed by methionine-gamma-lyase: MED134_03174.
L-Selenomethionine <=> Selenomethionyl-tRNA(Met). ATP + L-Selenomethionine + tRNA(Met) <=> AMP + Diphosphate + Selenomethionyl-tRNA(Met) (R04773, EC 6.1.1.10). Catalysed by methionyl-tRNA synthetase: metS (MED134_08596).
GA2 <=> Lactosylceramide. GA2 + H2O <=> Lactosylceramide + N-Acetyl-D-galactosamine (R03492, EC 3.2.1.52). Catalysed by hexosaminidase: MED134_03824.
Guanosine 3'-phosphate <=> Guanosine. Guanosine 3'-phosphate + H2O <=> Guanosine + Orthophosphate (R02148, EC 3.1.3.6). Catalysed by 5'/3'-nucleotidase: surE.
trans-3-Chloroacrylic acid <=> trans-3-Chloroallyl aldehyde. trans-3-Chloroallyl aldehyde + H2O <=> trans-3-Chloroacrylic acid + 2 H+ (R05237, EC 1.2.1.3). Catalysed by aldehyde dehydrogenase (NAD+): MED134_02560.
cis-3-Chloroacrylic acid <=> cis-3-Chloroallyl aldehyde. cis-3-Chloroallyl aldehyde + H2O <=> cis-3-Chloroacrylic acid + 2 H+ (R05238, EC 1.2.1.3). Catalysed by aldehyde dehydrogenase (NAD+): MED134_02560.
Chloroacetic acid <=> Chloroacetaldehyde. Chloroacetaldehyde + NAD+ + H2O <=> Chloroacetic acid + NADH + H+ (R05286, EC 1.2.1.3). Catalysed by aldehyde dehydrogenase (NAD+): MED134_02560.
Chloroacetic acid <=> Glycolate. Chloroacetic acid + H2O <=> Glycolate + Hydrochloric acid (R05287, EC 3.8.1.2). Catalysed by 2-haloacid dehalogenase: MED134_08686.
L-Allothreonine <=> Glycine. L-Allothreonine <=> Glycine + Acetaldehyde (R06171, EC 4.1.2.48). Catalysed by threonine aldolase: ltaA.
(S)-2-Aminobutanoate <=> 2-Oxobutanoate. (S)-2-Aminobutanoate + 2-Oxoglutarate <=> 2-Oxobutanoate + L-Glutamate (R10991, EC 2.6.1.42). Catalysed by branched-chain amino acid aminotransferase: ilvE3, ilvE1, MED134_11746.
Isomaltose <=> D-Glucose. Isomaltose + H2O <=> alpha-D-Glucose + D-Glucose (R01718, EC 3.2.1.10). Catalysed by oligo-1,6-glucosidase: malL.
H. pylori KDO2-lipid IVA <=> Stearoyl-KDO2-lipid IVA. Octadecanoyl-[acyl-carrier protein] + H. pylori KDO2-lipid IVA <=> Stearoyl-KDO2-lipid IVA + Acyl-carrier protein (R12193, EC 2.3.1.-). Catalysed by Kdo2-lipid IVA lauroyltransferase/acyltransferase: MED134_06154.
Acyl-[acyl-carrier protein] + Malonyl-[acyl-carrier protein] <=> 3-Oxoacyl-[acyl-carrier protein] + CO2 + Acyl-carrier protein (R02768, EC 2.3.1.179). Catalysed by 3-oxoacyl-[acyl-carrier-protein] synthase II: fabB, fabF3.

Other genes on the map:
ccoP (MED134_02730): cytochrome c oxidase, cbb3-type, subunit III [K00406]
MED134_02725: hypothetical protein [K00407]
MED134_05839: fatty acid desaturase [K00507; EC 1.14.19.1]
atpB (MED134_09531): ATP synthase, A subunit [K02108]
atpF (MED134_09541): ATP synthase, B subunit [K02109]
atpE (MED134_09536): ATP synthase, C subunit [K02110]
atpA (MED134_09551): ATP synthase F1, alpha subunit [K02111; EC 7.1.2.2, 7.2.2.1]
atpD (MED134_08061): ATP synthase F1, beta subunit [K02112; EC 7.1.2.2, 7.2.2.1]
MED134_09546: ATP synthase F1, delta subunit [K02113]
MED134_08056: ATP synthase, delta/epsilon subunit [K02114]
atpG (MED134_09556): ATP synthase F1, gamma subunit [K02115]
coxN (MED134_11406): cytochrome c oxidase, subunit I [K02274; EC 7.1.1.9]
coxM (MED134_11401): cytochrome c oxidase, subunit II [K02275; EC 7.1.1.9]
coxO (MED134_11506): cytochrome c oxidase subunit III [K02276; EC 7.1.1.9]
coxP (MED134_11511): cytochrome c oxidase subunit III [K02276; EC 7.1.1.9]
MED134_12701: penicillin-binding protein [K03587; EC 3.4.16.4]
MED134_08896: penicillin-binding protein 1A [K05366; EC 2.4.99.28, 3.4.16.4]
MED134_01045: penicillin-binding protein 2 [K05515; EC 3.4.16.4]
ccoN (MED134_02720): cytochrome cbb3 oxidase subunit I/III [K15862; EC 7.1.1.9]

Name of this pathway: Metabolic pathways - Dokdonia sp. MED134
KEGG pathway dok01100

Modules complete in this genome:
Lysine biosynthesis, DAP aminotransferase pathway, aspartate => lysine (M00527)
Valine/isoleucine biosynthesis, pyruvate => valine / 2-oxobutanoate => isoleucine (M00019)
Tryptophan biosynthesis, chorismate => tryptophan (M00023)
C10-C20 isoprenoid biosynthesis, bacteria (M00364)
Histidine biosynthesis, PRPP => histidine (M00026)
Methionine degradation (M00035)
De novo purine biosynthesis, PRPP + glutamine => IMP (M00048)
Adenine ribonucleotide biosynthesis, IMP => ADP,ATP (M00049)
Guanine ribonucleotide biosynthesis, IMP => GDP,GTP (M00050)
Pyrimidine ribonucleotide biosynthesis, UMP => UDP/UTP,CDP/CTP (M00052)
Cytochrome c oxidase, cbb3-type (M00156)
Deoxyribonucleotide biosynthesis, ADP/GDP/CDP/UDP => dATP/dGTP/dCTP/dUTP (M00053)
beta-Oxidation, acyl-CoA synthesis (M00086)
CMP-KDO biosynthesis, ribulose-5P => CMP-KDO (M00063)
Histidine degradation, histidine => N-formiminoglutamate => glutamate (M00045)
Citrate cycle, first carbon oxidation, oxaloacetate => 2-oxoglutarate (M00010)
Citrate cycle, second carbon oxidation, 2-oxoglutarate => oxaloacetate (M00011)
Glyoxylate cycle (M00012)
Glycolysis, core module involving three-carbon compounds (M00002)
Gluconeogenesis, oxaloacetate => fructose-6P (M00003)
Pentose phosphate pathway (Pentose phosphate cycle) (M00004)
PRPP biosynthesis, ribose-5P => PRPP (M00005)
Pentose phosphate pathway, oxidative phase, glucose-6P => ribulose-5P (M00006)
Glycolysis (Embden-Meyerhof pathway), glucose => pyruvate (M00001)
Pentose phosphate pathway, non-oxidative phase, fructose-6P => ribose-5P (M00007)
Citrate cycle (TCA cycle, Krebs cycle) (M00009)
Threonine biosynthesis, aspartate => homoserine => threonine (M00018)
Coenzyme A biosynthesis, pantothenate => CoA (M00120)
Heme biosynthesis, plants and bacteria, glutamate => heme (M00121)
Biotin biosynthesis, pimeloyl-ACP/CoA => biotin (M00123)
Lycopene biosynthesis, geranylgeranyl-PP => lycopene (M00097)
Cytochrome c oxidase, prokaryotes (M00155)
Glycine cleavage system (M00621)
Isoleucine biosynthesis, threonine => 2-oxobutanoate => isoleucine (M00570)
F-type ATPase, prokaryotes and chloroplasts (M00157)
Leucine biosynthesis, 2-oxoisovalerate => 2-oxoisocaproate (M00432)
Fatty acid biosynthesis, initiation (M00082)
Fatty acid biosynthesis, elongation (M00083)
CAM (Crassulacean acid metabolism), dark (M00168)
Pyruvate oxidation, pyruvate => acetyl-CoA (M00307)
Phosphatidylethanolamine (PE) biosynthesis, PA => PS => PE (M00093)
dTDP-L-Rha biosynthesis, Glc-1P => dTDP-L-Rha (M00793)
Glycogen biosynthesis, glucose-1P => glycogen/starch (M00854)
Lipoic acid biosynthesis, plants and bacteria, octanoyl-ACP => dihydrolipoyl-E2/H (M00881)
Proline degradation, proline => glutamate (M00970)
Proline metabolism (M00972)
GDP-L-Fuc biosynthesis, GDP-Man => GDP-L-Fuc (M01016)
UDP-GalNAcA biosynthesis, UDP-GlcNAc => UDP-GalNAcA (M01036)
UDP-GlcA/GalA biosynthesis, UDP-Glc => UDP-GlcA => UDP-GalA (M00999)
UDP-ManNAcA biosynthesis, UDP-GlcNAc => UDP-ManNAcA (M01014)
Zeaxanthin biosynthesis, lycopene => beta-carotene => zeaxanthin (M01045)
GDP-Man biosynthesis, Fru-6P => GDP-Man (M01000)

Related pathways:
Glycolysis / Gluconeogenesis; Citrate cycle (TCA cycle); Pentose phosphate pathway; Pentose and glucuronate interconversions; Fructose and mannose metabolism; Galactose metabolism; Ascorbate and aldarate metabolism; Fatty acid biosynthesis; Fatty acid degradation; Ubiquinone and other terpenoid-quinone biosynthesis; Oxidative phosphorylation; Arginine biosynthesis; Purine metabolism; Pyrimidine metabolism; Alanine, aspartate and glutamate metabolism; Glycine, serine and threonine metabolism; Monobactam biosynthesis; Cysteine and methionine metabolism; Valine, leucine and isoleucine degradation; Valine, leucine and isoleucine biosynthesis; Lysine biosynthesis; Lysine degradation; Arginine and proline metabolism; Histidine metabolism; Tyrosine metabolism; Phenylalanine metabolism; Chlorocyclohexane and chlorobenzene degradation; Benzoate degradation; Fluorobenzoate degradation; Tryptophan metabolism; Phenylalanine, tyrosine and tryptophan biosynthesis; Novobiocin biosynthesis; beta-Alanine metabolism; Taurine and hypotaurine metabolism; Selenocompound metabolism; Cyanoamino acid metabolism; D-Amino acid metabolism; Glutathione metabolism; Starch and sucrose metabolism; Other glycan degradation; Amino sugar and nucleotide sugar metabolism; Streptomycin biosynthesis; Polyketide sugar unit biosynthesis; Acarbose and validamycin biosynthesis; Lipopolysaccharide biosynthesis; Biosynthesis of various nucleotide sugars; Exopolysaccharide biosynthesis; Peptidoglycan biosynthesis; Teichoic acid biosynthesis; Glycerolipid metabolism; Glycerophospholipid metabolism; alpha-Linolenic acid metabolism; Sphingolipid metabolism; Pyruvate metabolism; Toluene degradation; Chloroalkane and chloroalkene degradation; Glyoxylate and dicarboxylate metabolism; Nitrotoluene degradation; Propanoate metabolism; Styrene degradation; Butanoate metabolism; C5-Branched dibasic acid metabolism; One carbon pool by folate; Methane metabolism; Carbon fixation by Calvin cycle; Other carbon fixation pathways; Thiamine metabolism; Riboflavin metabolism; Vitamin B6 metabolism; Nicotinate and nicotinamide metabolism; Pantothenate and CoA biosynthesis; Biotin metabolism; Lipoic acid metabolism; Folate biosynthesis; Porphyrin metabolism; Terpenoid backbone biosynthesis; Carotenoid biosynthesis; Pinene, camphor and geraniol degradation; Nitrogen metabolism; Sulfur metabolism; Steroid degradation; Biosynthesis of unsaturated fatty acids
